KBase model GCF_000328705.1, a genome-scale metabolic model of Saccharothrix espanaensis DSM 44229: subsystems with one or two reactions
The model file names no subsystems; reactions are grouped by the subsystem or pathway that their identifiers have in BiGG, VMH, KEGG or MetaCyc, so a group may be only a fragment of its pathway.

1. Isochorismate pyruvate-hydrolase, EC 3.3.2.1
   H2O + Isochorismate → Pyruvate + 2,3-Dihydroxy-2,3-dihydrobenzoate  (cytosol)
   Genes: BN6_RS22150 and BN6_RS35470 and BN6_RS18295 and BN6_RS13245 and BN6_RS18615
Subsystem: Biosynthesis of siderophore group nonribosomal peptides

1. Sulfate adenyltransferase
   H2O + ATP + GTP + Sulfate ⇌ Phosphate + PPi + GDP + H+ + APS  (cytosol)
   Genes: BN6_RS27300 and BN6_RS27295 and BN6_RS07265 and BN6_RS07260
2. O3-acetyl-L-serine:thiosulfate 2-amino-2-carboxyethyltransferase (reducing, L-cysteine-forming), EC 2.5.1.47, 2.5.1.49
   H2S2O3 + O-Acetyl-L-serine + trdrd → Acetate + H+ + Sulfite + L-Cysteine + trdox  (cytosol)
   Genes: BN6_RS24890 and BN6_RS19100 and BN6_RS21920
Subsystem: Cysteine Metabolism

1. diphosphate phosphohydrolase, EC 3.6.1.1
   H2O + PPi → 2 Phosphate + H+  (cytosol)
   Genes: BN6_RS01685
Subsystem: (aminomethyl)phosphonate degradation

1. L-Serine hydro-lyase (adding homocysteine), EC 4.2.1.22
   L-Serine + Homocysteine ⇌ H2O + Cystathionine  (cytosol)
   Genes: BN6_RS03820
Subsystem: Methionine Metabolism

1. L-gulono-1,4-lactone:oxygen 2-oxidoreductase, EC 1.1.3.8
   O2 + L-Gulonolactone → H2O2 + L-xylo-Hexulonolactone  (cytosol)
   Genes: BN6_RS00170
2. rxn00449, EC 1.1.3.8
   L-Ascorbate + H+ ⇌ L-xylo-Hexulonolactone  (cytosol)
   Genes: BN6_RS00170
Subsystem: Ascorbate and aldarate metabolism

1. ATP:acetate phosphotransferase, EC 2.7.2.1, 2.7.2.15
   ATP + Acetate ⇌ ADP + Acetylphosphate  (cytosol)
   Genes: BN6_RS18425 and BN6_RS22030
2. Taurine, 2-oxoglutarate:O2 oxidoreductase (sulfite-forming), EC 1.14.11.17
   O2 + 2-Oxoglutarate + Taurine → CO2 + Succinate + Sulfite + Aminoacetaldehyde  (cytosol)
   Genes: BN6_RS19375 and BN6_RS28135
Subsystem: Taurine and hypotaurine metabolism

1. D-O-Phosphoserine phosphohydrolase, EC 3.1.3.3
   H2O + D-O-Phosphoserine → Phosphate + D-Serine  (cytosol)
   Genes: BN6_RS27775
Subsystem: Amino acids and related molecules

1. 1-hydroxy-2-naphthoate,NADH:oxygen oxidoreductase (2-hydroxylating, decarboxylating), EC 1.14.13.1, 1.14.13.135
   NADH + O2 + 2 H+ + 1-Hydroxy-2-naphthoate → H2O + NAD + CO2 + 1,2-Naphthalenediol  (cytosol)
   Genes: BN6_RS28935 and BN6_RS35905 and BN6_RS07600
Subsystem: Polycyclic aromatic hydrocarbon degradation

1. H2Ot5
   H2O [cytosol] → H2O [extracellular space]
2. L-lysine transport out via proton antiport reversible
   L-Lysine [cytosol] + H+ [extracellular space] ⇌ L-Lysine [extracellular space] + H+ [cytosol]
   Genes: BN6_RS12920
Subsystem: Transport, Vacuolar

1. dihydroorotic acid (menaquinone-8), EC 1.3.3.1
   S-Dihydroorotate + Menaquinone 8 → Orotate + Menaquinol 8  (cytosol)
   Genes: BN6_RS33465
Subsystem: Purine and Pyrimidine Biosynthesis

1. calcium transport in/out via proton antiporter, EC 2.A.19.-.-
   Ca2+ [cytosol] + H+ [extracellular space] ⇌ Ca2+ [extracellular space] + H+ [cytosol]
   Genes: BN6_RS16970
Subsystem: Transport, extracellular

1. UDP-N-acetyl-D-mannosamine:N-acetyl-beta-D-glucosaminyldiphosphoundecaprenol beta-1,4-N-acetylmannosaminyltransferase, EC 2.4.1.187
   UDP-N-acetyl-D-mannosamine + Undecaprenyl diphospho N-acetyl-glucosamine ⇌ UDP + N-Acetyl-beta-D-mannosaminyl-1,4-N-acetyl-D- glucosaminyldiphosphoundecaprenol  (cytosol)
   Genes: BN6_RS12370
Subsystem: poly(ribitol phosphate) wall teichoic acid biosynthesis I (B. subtilis)

1. (5-Glutamyl)-peptide:amino-acid 5-glutamyltransferase, EC 2.3.2.2
   L-Glutamate + L-3-Cyanoalanine ⇌ H2O + gamma-Glutamyl-beta-cyanoalanine  (cytosol)
   Genes: BN6_RS30365 and BN6_RS00285 and BN6_RS41580 and BN6_RS25235
Subsystem: Cyanoamino acid metabolism

1. Precorrin 3A + Oxygen <=> Precorrin 3B
   0.5 O2 + H+ + Precorrin 3A ⇌ Precorrin 3B  (cytosol)
   Genes: BN6_RS12535
Subsystem: Vitamin B12 metabolism

1. glycerol transport in/out via diffusion reversible
   Glycerol [cytosol] ⇌ Glycerol [extracellular space]
   Genes: BN6_RS37175
Subsystem: glycerol degradation I

1. FMNH2:NAD+ oxidoreductase, EC 1.5.1.-, 1.5.1.29, 1.5.1.39
   NADH + FMN + 2 H+ → NAD + FMNH2  (cytosol)
   Genes: BN6_RS16085 and BN6_RS36095 and BN6_RS04760
Subsystem: Butirosin and neomycin biosynthesis

1. trans-hexaprenyltranstransferase, EC 2.5.1.-, 2.5.1.30
   Isopentenyldiphosphate + all-trans-Hexaprenyl diphosphate → PPi + H+ + all-trans-Heptaprenyl diphosphate  (cytosol)
   Genes: BN6_RS38805 or BN6_RS04735
Subsystem: Teichoic acid biosynthesis

1. Undecaprenyl-diphospho-N-acetylmuramoyl-(N-acetylglucosamine)-, EC 6.3.1.2
   ATP + NH3 + Undecaprenyl-diphospho-N-acetylmuramoyl-(N-acetylglucosamine)-L-alanyl-D-glutamyl-L-lysyl-D-alanyl-D-alanine → ADP + Phosphate + H+ + Undecaprenyl-diphospho-N-acetylmuramoyl-(N-acetylglucosamine)-L-alanyl-D-glutaminyl-L-lysyl-D-alanyl-D-alanine  (cytosol)
   Genes: BN6_RS04965 and BN6_RS04875
Subsystem: Peptidoglycan Metabolism

1. Acylamide aminohydrolase, EC 3.5.1.4
   H2O + Benzamide → NH3 + Benzoate  (cytosol)
   Genes: BN6_RS19245
2. 4-Nitrophenyl phosphate phosphohydrolase, EC 3.1.3.1, 3.1.3.2, 3.1.3.41
   H2O + 4-Nitrophenyl phosphate → Phosphate + PNP  (cytosol)
   Genes: BN6_RS17805 and BN6_RS42485 and BN6_RS23910 and BN6_RS14405
Subsystem: Aminobenzoate degradation

1. N2-acetyl-L-aminoadipate kinase, EC 2.7.2.-
   ATP + N2-Acetyl-L-aminoadipate ⇌ ADP + N2-Acetyl-L-aminoadipyl-delta-phosphate  (cytosol)
   Genes: BN6_RS27315
2. rxn04660, EC 3.5.1.-
   H2O + N2-Acetyl-L-lysine ⇌ Acetate + L-Lysine  (cytosol)
   Genes: BN6_RS27320
Subsystem: L-lysine biosynthesis V

1. Superoxide:superoxide oxidoreductase, EC 1.15.1.1
   2 H+ + 2 O2- → O2 + H2O2  (cytosol)
   Genes: BN6_RS02655
Subsystem: superoxide radicals degradation

1. GTP 7,8-8,9-dihydrolase, EC 3.5.4.16
   H2O + GTP → Formate + H+ + 7,8-Dihydroneopterin 3'-triphosphate  (cytosol)
   Genes: BN6_RS01720
2. 1,4-dihydroxy-2-naphthoate octaprenyltransferase, EC 2.5.1.74
   1-4-Dihydroxy-2-naphthoate + Farnesylfarnesylgeraniol → CO2 + PPi + 2-Demethylmenaquinol 8  (cytosol)
Subsystem: superpathway of chorismate metabolism

1. fumarate reductase, EC 1.3.99.1
   Fumarate + Menaquinol 8 ⇌ Succinate + Menaquinone 8  (cytosol)
   Genes: (BN6_RS08270 and BN6_RS34930 and BN6_RS37460) or (BN6_RS37455 and BN6_RS37450 and BN6_RS02065) or (BN6_RS08270 and BN6_RS34930 and BN6_RS08275 and BN6_RS37465 and BN6_RS34925 and BN6_RS37460)
2. fumarate reductase, EC 1.3.99.1
   Fumarate + 2-Demethylmenaquinol 8 ⇌ Succinate + 2-Demethylmenaquinone 8  (cytosol)
   Genes: (BN6_RS34930 and BN6_RS08270 and BN6_RS37460) or (BN6_RS37455 and BN6_RS37450 and BN6_RS02065) or (BN6_RS08270 and BN6_RS34930 and BN6_RS08275 and BN6_RS37465 and BN6_RS34925 and BN6_RS37460)
Subsystem: Citric Acid Cycle

1. salicylate,NADH:oxygen oxidoreductase (1-hydroxylating, decarboxylating), EC 1.14.13.1
   NADH + O2 + 2 H+ + SALC → H2O + NAD + CO2 + Catechol  (cytosol)
   Genes: BN6_RS28935 and BN6_RS35905 and BN6_RS07600
Subsystem: Dioxin degradation

1. NADH dehydrogenase (ubiquinone-8 & 3.5 protons), EC 1.6.5.3
   NADH [cytosol] + 4.5 H+ [cytosol] + Ubiquinone-8 [cytosol] ⇌ NAD [cytosol] + 3.5 H+ [extracellular space] + Ubiquinol-8 [cytosol]
   Genes: BN6_RS38870 and BN6_RS38860 and BN6_RS38815 and BN6_RS19475 and BN6_RS38835 and BN6_RS38825 and BN6_RS38855 and BN6_RS38820 and BN6_RS38840 and BN6_RS38875 and BN6_RS01755 and BN6_RS38660 and BN6_RS38655 and BN6_RS38865 and BN6_RS38830 and BN6_RS38845 and BN6_RS38810 and BN6_RS38850 and BN6_RS38665
Subsystem: Oxidoreduction of electron transfer metabolites

1. heptosyltransferase I (LPS core synthesis), EC 2.4.-.-
   3 H+ + kdo2-lipid a + ADP-L-glycero-D-manno-heptose → ADP + heptosyl-kdo2-lipidA  (cytosol)
2. heptosyltransferase II (LPS core synthesis), EC 2.-.-.-
   ADP-L-glycero-D-manno-heptose + heptosyl-kdo2-lipidA ⇌ ADP + heptosyl-heptosyl-kdo2-lipidA  (cytosol)
   Genes: BN6_RS24430
Subsystem: Lipid A-core biosynthesis (E. coli K-12)

1. D-Amino acid dehydrogenase, EC 1.4.99.1
   H2O + FAD + H+ + D-Alanine ⇌ NH3 + Pyruvate + FADH2  (cytosol)
   Genes: BN6_RS13650
Subsystem: Alanine and Aspartate Metabolism

1. acyl-CoA dehydrogenase (hexadecanoyl-CoA)
   NADH + H+ + (2E)-Hexadecenoyl-CoA → NAD + Palmitoyl-CoA  (cytosol)
   Genes: BN6_RS36960 and BN6_RS26615 and BN6_RS02795
Subsystem: Lipids

1. Phosphoenolpyruvate:glycerone phosphotransferase, EC 2.7.1.121
   Phosphoenolpyruvate + Glycerone ⇌ Pyruvate + Glycerone-phosphate  (cytosol)
   Genes: BN6_RS35380 or BN6_RS35380 or BN6_RS35385 or BN6_RS35380 or BN6_RS35390
Subsystem: glycerol degradation V

1. rxn11040, EC 1.1.1.343, 1.1.1.44
   NAD + 6-Phospho-D-gluconate ⇌ NADH + CO2 + D-Ribulose5-phosphate  (cytosol)
   Genes: BN6_RS32860 and BN6_RS00015
Subsystem: heterolactic fermentation

1. F(1)-ATPase, EC 3.6.3.14, 7.1.2.2
   ADP [cytosol] + Phosphate [cytosol] + 4 H+ [extracellular space] ⇌ H2O [cytosol] + ATP [cytosol] + 3 H+ [cytosol]
   Genes: BN6_RS35530 and BN6_RS35505 and BN6_RS35525 and BN6_RS35520 and BN6_RS35515
Subsystem: ATP biosynthesis

1. 6-phospho-beta-glucosidase
   H2O + Salicin-6P → D-glucose-6-phosphate + Saligenin  (cytosol)
   Genes: BN6_RS08470 and BN6_RS02105
Subsystem: Carbohydrates and related molecules

1. S-adenosyl-L-methionine:uroporphyrinogen-III C-methyltransferase, EC 2.1.1.107
   S-Adenosyl-L-methionine + UroporphyrinogenIII ⇌ S-Adenosyl-homocysteine + H+ + Precorrin 1  (cytosol)
   Genes: BN6_RS39115 and BN6_RS33825
2. S-adenosyl-L-methionine:precorrin-1 C-methyltransferase, EC 2.1.1.107
   S-Adenosyl-L-methionine + Precorrin 1 ⇌ S-Adenosyl-homocysteine + Precorrin 2  (cytosol)
   Genes: BN6_RS39115 and BN6_RS33825
Subsystem: adenosylcobalamin biosynthesis II (aerobic)

1. alanine racemase, EC 5.1.1.1
   L-Alanine ⇌ D-Alanine  (cytosol)
   Genes: BN6_RS16835 and BN6_RS38095
2. D-AlanineD-Alanine ligase (ADP-forming), EC 6.3.2.4
   ATP + 2 D-Alanine → ADP + Phosphate + H+ + Ala-Ala  (cytosol)
Subsystem: D-Alanine metabolism

1. Acetoacetate:CoA ligase (AMP-forming), EC 6.2.1.16
   ATP + CoA + Acetoacetate → PPi + AMP + H+ + Acetoacetyl-CoA  (cytosol)
   Genes: (BN6_RS00940 and BN6_RS30980) or (BN6_RS26625 and BN6_RS24835 and BN6_RS08035 and BN6_RS30740 and BN6_RS23185 and BN6_RS11665 and BN6_RS00720 and BN6_RS26600 and BN6_RS22280 and BN6_RS13050 and BN6_RS23475 and BN6_RS23470 and BN6_RS15090 and BN6_RS38080 and BN6_RS10435 and BN6_RS27280 and BN6_RS17410 and BN6_RS39150 and BN6_RS11095 and BN6_RS18210 and BN6_RS26605 and BN6_RS18885 and BN6_RS23160 and BN6_RS23060 and BN6_RS03490 and BN6_RS39275 and BN6_RS06190 and BN6_RS27370 and BN6_RS24300 and BN6_RS30760 and BN6_RS24305 and BN6_RS15855 and BN6_RS17185 and BN6_RS22385 and BN6_RS17195 and BN6_RS27265 and BN6_RS23150 and BN6_RS27385 and BN6_RS18890 and BN6_RS27400 and BN6_RS23170 and BN6_RS10385 and BN6_RS30980 and BN6_RS10395 and BN6_RS19350 and BN6_RS21290 and BN6_RS22075 and BN6_RS23175 and BN6_RS18545 and BN6_RS10880 and BN6_RS23400 and BN6_RS15800)
Subsystem: Butanoate metabolism

1. D-lactate dehydrogenase, EC 1.1.-.-, 1.1.2.4, 1.1.5.-
   D-Lactate + Ubiquinone-8 → Pyruvate + Ubiquinol-8  (cytosol)
   Genes: BN6_RS24055
Subsystem: superpathway of methylglyoxal degradation

1. dihydronicotinamide adenine dinucleotide-coenzyme Q reductase, EC 1.6.5.2, 1.6.5.3, 1.6.5.9
   NADH + H+ + Ubiquinone-8 → NAD + Ubiquinol-8  (cytosol)
   Genes: BN6_RS12715 and BN6_RS03730 and BN6_RS34490
2. fumarate reductase complex (i.e. FRD, involved in anaerobic respiration, repressed in aerobic respiration), EC 1.3.5.1, 1.3.99.1
   Succinate + Ubiquinone-8 ⇌ Fumarate + Ubiquinol-8  (cytosol)
   Genes: (BN6_RS34930 and BN6_RS08270 and BN6_RS37460) or (BN6_RS37450 and BN6_RS02065 and BN6_RS37455) or (BN6_RS08270 and BN6_RS34930 and BN6_RS08275 and BN6_RS37465 and BN6_RS34925 and BN6_RS37460)
Subsystem: aerobic respiration I (cytochrome c)

1. geranylgeranyl-diphosphate:isopentenyl-diphosphate transtransferase, EC 2.5.1.81
   Isopentenyldiphosphate + Geranylgeranyl diphosphate → PPi + H+ + pendp  (cytosol)
   Genes: BN6_RS38805 or BN6_RS04735
Subsystem: ophiobolin F biosynthesis

1. UDP-N-acetyl-D-glucosamine:undecaprenyl-phosphate N-acetyl-D-glucosamine phosphotransferase, EC 2.7.8.33
   UDP-N-acetylglucosamine + Undecaprenylphosphate ⇌ UMP + Undecaprenyl diphospho N-acetyl-glucosamine  (cytosol)
   Genes: BN6_RS35555
Subsystem: enterobacterial common antigen biosynthesis

1. PPTT, EC 2.5.1.-, 2.5.1.33
   Isopentenyldiphosphate + pendp → PPi + H+ + all-trans-Hexaprenyl diphosphate  (cytosol)
   Genes: BN6_RS38805 or BN6_RS04735
Subsystem: Quinone Biosynthesis

1. trans-2-hexenoyl-CoA  reductase (NAD+), EC 1.3.1.44
   NADH + H+ + (2E)-Hexenoyl-CoA → NAD + Hexanoyl-CoA  (cytosol)
   Genes: BN6_RS36960 and BN6_RS26615 and BN6_RS02795
Subsystem: pyruvate fermentation to hexanol (engineered)

1. acyl-coenzyme A ligase, EC 6.2.1.3
   ATP + CoA + ocdca → PPi + AMP + H+ + strcoa  (cytosol)
   Genes: BN6_RS26625 and BN6_RS24835 and BN6_RS08035 and BN6_RS30740 and BN6_RS26600 and BN6_RS23185 and BN6_RS00720 and BN6_RS11665 and BN6_RS22280 and BN6_RS13050 and BN6_RS23475 and BN6_RS15090 and BN6_RS23470 and BN6_RS38080 and BN6_RS10435 and BN6_RS27280 and BN6_RS17410 and BN6_RS39150 and BN6_RS11095 and BN6_RS18210 and BN6_RS18885 and BN6_RS26605 and BN6_RS23160 and BN6_RS23060 and BN6_RS03490 and BN6_RS39275 and BN6_RS06190 and BN6_RS24300 and BN6_RS27370 and BN6_RS30760 and BN6_RS24305 and BN6_RS15855 and BN6_RS17185 and BN6_RS22385 and BN6_RS17195 and BN6_RS23150 and BN6_RS27265 and BN6_RS27400 and BN6_RS27385 and BN6_RS18890 and BN6_RS23170 and BN6_RS10385 and BN6_RS30980 and BN6_RS10395 and BN6_RS22075 and BN6_RS19350 and BN6_RS21290 and BN6_RS23175 and BN6_RS18545 and BN6_RS10880 and BN6_RS23400 and BN6_RS15800
2. acyl-coenzyme A ligase, EC 6.2.1.3
   ATP + CoA + Myristic acid → PPi + AMP + H+ + Myristoyl-CoA  (cytosol)
   Genes: BN6_RS26625 and BN6_RS24835 and BN6_RS08035 and BN6_RS23185 and BN6_RS30740 and BN6_RS11665 and BN6_RS00720 and BN6_RS26600 and BN6_RS22280 and BN6_RS13050 and BN6_RS23475 and BN6_RS23470 and BN6_RS15090 and BN6_RS38080 and BN6_RS10435 and BN6_RS27280 and BN6_RS17410 and BN6_RS39150 and BN6_RS11095 and BN6_RS18210 and BN6_RS26605 and BN6_RS18885 and BN6_RS23160 and BN6_RS23060 and BN6_RS03490 and BN6_RS39275 and BN6_RS06190 and BN6_RS27370 and BN6_RS24300 and BN6_RS30760 and BN6_RS24305 and BN6_RS15855 and BN6_RS17185 and BN6_RS22385 and BN6_RS17195 and BN6_RS27265 and BN6_RS23150 and BN6_RS27385 and BN6_RS18890 and BN6_RS27400 and BN6_RS23170 and BN6_RS10385 and BN6_RS30980 and BN6_RS10395 and BN6_RS21290 and BN6_RS19350 and BN6_RS22075 and BN6_RS23175 and BN6_RS18545 and BN6_RS10880 and BN6_RS23400 and BN6_RS15800
Subsystem: long-chain fatty acid activation

1. 3-Hydroxy-2-methylpropanoate:NAD+ oxidoreductase, EC 1.1.1.31
   NAD + 3-Hydroxyisobutyrate ⇌ NADH + H+ + 3-Oxo-2-methylpropanoate  (cytosol)
   Genes: (BN6_RS25050 and BN6_RS38045 and BN6_RS19610 and BN6_RS32600 and BN6_RS22845 and BN6_RS16740) or (BN6_RS09100 and BN6_RS17160 and BN6_RS16790 and BN6_RS32765 and BN6_RS14670 and BN6_RS35375 and BN6_RS21700 and BN6_RS03240)
Subsystem: Valine, leucine, and isoleucine metabolism

1. 2-oxoglutarate synthase (rev), EC 1.2.7.3
   CO2 + H+ + Succinyl-CoA + Reducedferredoxin ⇌ CoA + 2-Oxoglutarate + Oxidizedferredoxin  (cytosol)
   Genes: BN6_RS38785 or BN6_RS38790
Subsystem: Central Metabolism

1. Succinate:(acceptor) oxidoreductase, EC 1.3.99.1
   Fumarate + FADH2 → FAD + Succinate + H+  (cytosol)
   Genes: BN6_RS37450 or BN6_RS37455 or (BN6_RS34930 and BN6_RS08270 and BN6_RS08275 and BN6_RS37465 and BN6_RS34925 and BN6_RS37460) or BN6_RS02065
Subsystem: Carbon fixation pathways in prokaryotes

1. 2-Oxoglutarate dehydrogenase complex, EC 1.2.1.M9, 1.2.4.2, 1.8.1.4
   NAD + CoA + 2-Oxoglutarate ⇌ NADH + CO2 + Succinyl-CoA  (cytosol)
   Genes: BN6_RS36380 or BN6_RS36380
Subsystem: superpathway of cytosolic glycolysis (plants), pyruvate dehydrogenase and TCA cycle

1. potassium transport out via proton antiport, EC 2.A.37.-.-
   H+ [extracellular space] + K+ [cytosol] ⇌ H+ [cytosol] + K+ [extracellular space]
   Genes: BN6_RS08885 and BN6_RS08880
Subsystem: Channel-type facilitator

1. AMID5, EC 3.5.1.4
   H2O + Acrylamide → NH3 + Acrylate  (cytosol)
   Genes: BN6_RS19245
Subsystem: Styrene degradation

1. UDPglucose:D-glucose-6-phosphate 1-alpha-D-glucosyltransferase, EC 2.4.1.15
   UDP-glucose + D-glucose-6-phosphate ⇌ UDP + Trehalose 6-phosphate  (cytosol)
   Genes: BN6_RS02020
Subsystem: trehalose biosynthesis I

1. adenylate kinase (Inorganic triphosphate)
   AMP + Triphosphate ⇌ ADP + PPi  (cytosol)
   Genes: BN6_RS38295 and BN6_RS32280
Subsystem: Nucleotide Metabolism

1. arsenite transporter via uniport
   Arsenite [cytosol] ⇌ Arsenite [extracellular space]
   Genes: BN6_RS11025
Subsystem: arsenic detoxification (mammals)

1. (S)-dihydroorotate:quinone oxidoreductase, EC 1.3.3.1, 1.3.5.2
   S-Dihydroorotate + Ubiquinone-8 → Orotate + Ubiquinol-8  (cytosol)
   Genes: BN6_RS33465
Subsystem: superpathway of histidine, purine, and pyrimidine biosynthesis

1. Ferredoxin:NADP+ oxidoreductase, EC 1.18.1.2
   NADP + H+ + Reducedferredoxin ⇌ NADPH + Oxidizedferredoxin  (cytosol)
   Genes: BN6_RS00100
Subsystem: Respiration

1. ATP:Sedoheptulose 7-phosphate 1-phosphotransferase, EC 2.7.1.11
   ATP + Sedoheptulose7-phosphate ⇌ ADP + H+ + Sedoheptulose 1,7-bisphosphate  (cytosol)
   Genes: BN6_RS08085
Subsystem: sedoheptulose bisphosphate bypass

1. S-adenosyl-L-methionine:(E)-prop-1-ene-1,2,3-tricarboxylate 2'-O-methyltransferase, EC 2.1.1.144
   S-Adenosyl-L-methionine + trans-Aconitate ⇌ S-Adenosyl-homocysteine + (E)-3-(Methoxycarbonyl)pent-2-enedioate  (cytosol)
   Genes: BN6_RS07495
Subsystem: Alternate Carbon

1. D-glucose-6-phosphate:NADP+ 1-oxidoreductase, EC 1.1.1.363, 1.1.1.49
   NADP + D-glucose-6-phosphate ⇌ NADPH + H+ + 6-phospho-D-glucono-1-5-lactone  (cytosol)
   Genes: BN6_RS30155
Subsystem: pentose phosphate pathway (oxidative branch) I

1. fatty-acid--CoA ligase (octadecenoate)
   ATP + CoA + octadecenoate → PPi + AMP + Octadecenoyl-CoA  (cytosol)
   Genes: BN6_RS26625 and BN6_RS24835 and BN6_RS08035 and BN6_RS23185 and BN6_RS30740 and BN6_RS11665 and BN6_RS00720 and BN6_RS26600 and BN6_RS22280 and BN6_RS13050 and BN6_RS23475 and BN6_RS23470 and BN6_RS15090 and BN6_RS38080 and BN6_RS10435 and BN6_RS27280 and BN6_RS17410 and BN6_RS39150 and BN6_RS11095 and BN6_RS18210 and BN6_RS26605 and BN6_RS18885 and BN6_RS23160 and BN6_RS23060 and BN6_RS03490 and BN6_RS39275 and BN6_RS06190 and BN6_RS27370 and BN6_RS24300 and BN6_RS30760 and BN6_RS24305 and BN6_RS15855 and BN6_RS17185 and BN6_RS22385 and BN6_RS17195 and BN6_RS27265 and BN6_RS23150 and BN6_RS27385 and BN6_RS18890 and BN6_RS27400 and BN6_RS23170 and BN6_RS10385 and BN6_RS30980 and BN6_RS10395 and BN6_RS21290 and BN6_RS19350 and BN6_RS22075 and BN6_RS23175 and BN6_RS18545 and BN6_RS10880 and BN6_RS23400 and BN6_RS15800
Subsystem: Fatty acid activation

1. b-ketoacyl synthetase (n-C18:1)
   15 NADPH + Acetyl-CoA + 22 H+ + 8 Malonyl-CoA → 7 H2O + 15 NADP + 9 CoA + 8 CO2 + octadecenoate  (cytosol)
Subsystem: Fatty acid synthesis

1. D-arabinose-5-phosphate aldose-ketose-isomerase, EC 5.3.1.13
   D-Ribulose5-phosphate → D-Arabinose5-phosphate  (cytosol)
Subsystem: superpathway of (Kdo)2-lipid A biosynthesis

1. L-Aspartate-4-semialdehyde hydro-lyase (adding pyruvate and cyclizing), EC 4.2.1.52
   Pyruvate + L-Aspartate4-semialdehyde → 2 H2O + H+ + Dihydrodipicolinate  (cytosol)
Subsystem: L-lysine biosynthesis I

1. diaminopimelate dehydrogenase
   NADPH + NH3 + 2 H+ + tetrahydrodipicolinate → NADP + meso-2,6-Diaminopimelate  (cytosol)
Subsystem: Threonine and Lysine Metabolism